# One carbon pool by folate - Listeria monocytogenes SLCC2540 (serotype 3b)
KEGG pathway lmot00670
Organism: Listeria monocytogenes SLCC2540 (serotype 3b) (Prokaryotes > Bacteria > Bacilli > Listeria)
Derived from the reference map by orthology, which does not show that the pathway is active here.
Class: Metabolism > Metabolism of cofactors and vitamins

[C1-unit interconversion, prokaryotes (module M00140, complete in this genome)]
Step 1: Tetrahydrofolate <=> 5,10-Methylenetetrahydrofolate. 5,10-Methylenetetrahydrofolate + Glycine + H2O <=> Tetrahydrofolate + L-Serine (R00945, EC 2.1.2.1). Catalysed by glycine hydroxymethyltransferase: glyA (LMOSLCC2540_2572).
Step 2: 5,10-Methylenetetrahydrofolate <=> 5,10-Methenyltetrahydrofolate. 5,10-Methylenetetrahydrofolate + NADP+ <=> 5,10-Methenyltetrahydrofolate + NADPH (R01220, EC 1.5.1.5). Catalysed by methylenetetrahydrofolate dehydrogenase (NADP+) / methenyltetrahydrofolate cyclohydrolase: folD (LMOSLCC2540_1410).
Step 3: 5,10-Methenyltetrahydrofolate <=> 10-Formyltetrahydrofolate. 5,10-Methenyltetrahydrofolate + H2O <=> 10-Formyltetrahydrofolate + H+ (R01655, EC 3.5.4.9). Catalysed by methylenetetrahydrofolate dehydrogenase (NADP+) / methenyltetrahydrofolate cyclohydrolase: folD.
Step 4: 10-Formyltetrahydrofolate <=> Tetrahydrofolate. Tetrahydrofolate + Formate + ATP <=> ADP + Orthophosphate + 10-Formyltetrahydrofolate (R00943, EC 6.3.4.3). Catalysed by formate--tetrahydrofolate ligase: fhs (LMOSLCC2540_1958).

[Further reactions]
L-Methionine => S-Adenosyl-L-methionine. Orthophosphate + Diphosphate + S-Adenosyl-L-methionine <=> ATP + L-Methionine + H2O (R00177, EC 2.5.1.6). Catalysed by S-adenosylmethionine synthetase: metK (LMOSLCC2540_1747).
5-Methyltetrahydrofolate <=> Tetrahydrofolate. 5-Methyltetrahydrofolate + L-Homocysteine <=> Tetrahydrofolate + L-Methionine (R00946, EC 2.1.1.13). Catalysed by methionine synthase / methylenetetrahydrofolate reductase (NADH): LMOSLCC2540_1761.
Tetrahydrofolate <=> 5,10-Methylenetetrahydrofolate. [Protein]-S8-aminomethyldihydrolipoyllysine + Tetrahydrofolate <=> Dihydrolipoylprotein + 5,10-Methylenetetrahydrofolate + Ammonia (R04125, EC 2.1.2.10). Catalysed by glycine cleavage system T protein (aminomethyltransferase): gcvT (LMOSLCC2540_1398).
5,10-Methylenetetrahydrofolate <=> Dihydrofolate. dUMP + 5,10-Methylenetetrahydrofolate <=> Dihydrofolate + dTMP (R02101, EC 2.1.1.45). Catalysed by thymidylate synthase: thyA (LMOSLCC2540_1956).
Dihydrofolate <=> Tetrahydrofolate. Tetrahydrofolate + NAD+ <=> Dihydrofolate + NADH + H+ (R00936, EC 1.5.1.3). Catalysed by dihydrofolate reductase: folA (LMOSLCC2540_1955).
Dihydrofolate <=> Tetrahydrofolate. Tetrahydrofolate + NADP+ <=> Dihydrofolate + NADPH + H+ (R00939, EC 1.5.1.3). Catalysed by dihydrofolate reductase: folA.
5,10-Methylenetetrahydrofolate => 5-Methyltetrahydrofolate. 5-Methyltetrahydrofolate + NAD+ <=> 5,10-Methylenetetrahydrofolate + NADH + H+ (R07168, EC 1.5.1.54). Catalysed by methionine synthase / methylenetetrahydrofolate reductase (NADH): LMOSLCC2540_1761.
5,10-Methenyltetrahydrofolate => Folinic acid. Folinic acid <=> 5,10-Methenyltetrahydrofolate + H2O (R02300, EC 2.1.2.10). Catalysed by glycine cleavage system T protein (aminomethyltransferase): gcvT.
Folinic acid => 5,10-Methenyltetrahydrofolate. ATP + Folinic acid + H+ <=> ADP + Orthophosphate + 5,10-Methenyltetrahydrofolate (R02301, EC 6.3.3.2). Catalysed by 5-formyltetrahydrofolate cyclo-ligase: LMOSLCC2540_1386.
5,10-Methenyltetrahydrofolate => Tetrahydrofolate. 5'-Phosphoribosylglycinamide + 5,10-Methenyltetrahydrofolate + H2O <=> 5'-Phosphoribosyl-N-formylglycinamide + Tetrahydrofolate (R04326, EC 2.1.2.2). Catalysed by phosphoribosylglycinamide formyltransferase 1: purN (LMOSLCC2540_1846).
10-Formyltetrahydrofolate <=> Tetrahydrofolate. 10-Formyltetrahydrofolate + 5'-Phosphoribosylglycinamide <=> Tetrahydrofolate + 5'-Phosphoribosyl-N-formylglycinamide (R04325, EC 2.1.2.2). Catalysed by phosphoribosylglycinamide formyltransferase 1: purN.
10-Formyltetrahydrofolate <=> Tetrahydrofolate. 10-Formyltetrahydrofolate + 1-(5'-Phosphoribosyl)-5-amino-4-imidazolecarboxamide <=> Tetrahydrofolate + 1-(5'-Phosphoribosyl)-5-formamido-4-imidazolecarboxamide (R04560, EC 2.1.2.3). Catalysed by phosphoribosylaminoimidazolecarboxamide formyltransferase / IMP cyclohydrolase: purH (LMOSLCC2540_1845).
Folate => Tetrahydrofolate. Tetrahydrofolate + 2 NAD+ <=> Folate + 2 NADH + 2 H+ (R00937, EC 1.5.1.3). Catalysed by dihydrofolate reductase: folA.
Folate => Tetrahydrofolate. Tetrahydrofolate + 2 NADP+ <=> Folate + 2 NADPH + 2 H+ (R00940, EC 1.5.1.3). Catalysed by dihydrofolate reductase: folA.
Folate <=> Dihydrofolate. Dihydrofolate + NAD+ <=> Folate + NADH + H+ (R02235, EC 1.5.1.3). Catalysed by dihydrofolate reductase: folA.
Folate <=> Dihydrofolate. Dihydrofolate + NADP+ <=> Folate + NADPH + H+ (R02236, EC 1.5.1.3). Catalysed by dihydrofolate reductase: folA.

[Other genes on the map]
gcvP1 (LMOSLCC2540_1399): glycine cleavage system P protein, subunit 1 [K00282; EC 1.4.4.2]
gcvP2 (LMOSLCC2540_1400): glycine cleavage system P protein, subunit 2 [K00283; EC 1.4.4.2]
pdhD (LMOSLCC2540_1055): dihydrolipoamide dehydrogenase [K00382; EC 1.8.1.4]
LMOSLCC2540_1421: dihydrolipoamide dehydrogenase [K00382; EC 1.8.1.4]
gcvH (LMOSLCC2540_2457): glycine cleavage system H protein [K02437]

[Modules complete in this genome]
C1-unit interconversion, prokaryotes (M00140)
Glycine cleavage system (M00621)
